AGORA2 Streptococcus mutans TCI 219: Pentose and glucuronate interconversions
Organism: Streptococcus mutans TCI 219
11 reactions and 15 genes.

1. D-Arabinonate hydro-lyase (ABNTHL)
   D-Arabinonate <-> 2-Dehydro-3-deoxy-D-xylonate + Water  (cytosol)
   Genes: WP_002262804.1 or WP_019316777.1

2. L-arabinitol:NADP oxidoreductase (ABTOXy), EC 1.1.1.21
   L-arabinitol + Nicotinamide adenine dinucleotide phosphate <-> L-arabinose + proton + Nicotinamide adenine dinucleotide phosphate - reduced  (cytosol)
   Genes: KA5_RS0103610

3. L-arabinose isomerase (ARAI), EC 5.3.1.4
   L-arabinose <-> L-Ribulose  (cytosol)
   Genes: KA5_RS0107875 or WP_019317095.1

4. D ribose aldose ketose isomerase (DRIBI)
   D-ribose <-> D-ribulose  (cytosol)
   Genes: KA5_RS0102315

5. D-Galactono-1,4-lactone hydroxyacylhydrolase (GLHAH)
   gamma-D-Galactonolactone + Water <-> D-Galactonate + proton  (cytosol)
   Genes: WP_019316659.1

6. ATP:D-galacturonate 1-phosphotransferase (GLRNTPT)
   ATP + D-Galacturonate <-> ADP + D-Galacturonate 1-phosphate  (cytosol)
   Genes: WP_002262709.1

7. glucuronate isomerase (D-glucuronate) (GUI1), EC 5.3.1.12
   D-glucuronate <-> D-Fructuronate  (cytosol)
   Genes: WP_025985707.1

8. glucuronate isomerase (D-galacturonate) (GUI2), EC 5.3.1.12
   D-Galacturonate <-> D-Tagaturonate  (cytosol)
   Genes: WP_025985707.1

9. L-ribulose-5-phosphate 3-epimerase (RB5PE), EC 5.1.3.22, 5.-.-.-
   L-Ribulose 5-phosphate <-> L-Xylulose 5-phosphate  (cytosol)
   Genes: KA5_RS0107565 or I6L88_RS00900 [WP_002263678.1]

10. L-ribulose-phosphate 4-epimerase (RBP4E), EC 5.1.3.4
   L-Ribulose 5-phosphate <-> D-xylulose 5-phosphate(2-)  (cytosol)
   Genes: KA5_RS0101105 or WP_002263996.1

11. xylose isomerase (XYLI1), EC 5.3.1.5
   aldehydo-D-xylose <-> D-xylulose  (cytosol)
   Genes: I6L88_RS07480 [WP_002266501.1] or KA5_RS0101250